A KEGG organism pathway
Organism: Bison bison bison (American bison) (Eukaryotes > Animals > Mammals > Artiodactyla) (part 1 of 14)
The steps and any description are KEGG's general ones. This genome's genes are matched to them by orthology.

## Reaction sequence 1
1. Acetyl-[acyl-carrier protein] + Malonyl-[acyl-carrier protein] <=> Acetoacetyl-[acp]. Acetyl-[acyl-carrier protein] + Malonyl-[acyl-carrier protein] <=> Acetoacetyl-[acp] + CO2 + Acyl-carrier protein (R04355, EC 2.3.1.179, 2.3.1.85). Catalysed by fatty acid synthase, animal type: FASN (105000597); 3-oxoacyl-[acyl-carrier-protein] synthase II: OXSM (104993242).
2. Acetoacetyl-[acp] <=> (3R)-3-Hydroxybutanoyl-[acyl-carrier protein]. (3R)-3-Hydroxybutanoyl-[acyl-carrier protein] + NADP+ <=> Acetoacetyl-[acp] + NADPH + H+ (R04533, EC 2.3.1.85, 1.1.1.-). Catalysed by fatty acid synthase, animal type: FASN; carbonyl reductase 4 / 3-oxoacyl-[acyl-carrier protein] reductase beta subunit: CBR4 (104997851).
3. (3R)-3-Hydroxybutanoyl-[acyl-carrier protein] <=> But-2-enoyl-[acyl-carrier protein]. (3R)-3-Hydroxybutanoyl-[acyl-carrier protein] <=> But-2-enoyl-[acyl-carrier protein] + H2O (R04428, EC 2.3.1.85). Catalysed by fatty acid synthase, animal type: FASN.
4. But-2-enoyl-[acyl-carrier protein] <=> Butyryl-[acp]. Butyryl-[acp] + NADP+ <=> But-2-enoyl-[acyl-carrier protein] + NADPH + H+ (R04430, EC 2.3.1.85, 1.3.1.-). Catalysed by fatty acid synthase, animal type: FASN; mitochondrial enoyl-[acyl-carrier protein] reductase / trans-2-enoyl-CoA reductase: MECR (104981208).
5. Butyryl-[acp] + Malonyl-[acyl-carrier protein] <=> 3-Oxohexanoyl-[acp]. Butyryl-[acp] + Malonyl-[acyl-carrier protein] <=> 3-Oxohexanoyl-[acp] + CO2 + Acyl-carrier protein (R04952, EC 2.3.1.179, 2.3.1.85). Catalysed by fatty acid synthase, animal type: FASN; 3-oxoacyl-[acyl-carrier-protein] synthase II: OXSM.
6. 3-Oxohexanoyl-[acp] <=> (3R)-3-Hydroxyhexanoyl-[acyl-carrier protein]. (3R)-3-Hydroxyhexanoyl-[acyl-carrier protein] + NADP+ <=> 3-Oxohexanoyl-[acp] + NADPH + H+ (R04953, EC 2.3.1.85, 1.1.1.-). Catalysed by fatty acid synthase, animal type: FASN; carbonyl reductase 4 / 3-oxoacyl-[acyl-carrier protein] reductase beta subunit: CBR4.
7. (3R)-3-Hydroxyhexanoyl-[acyl-carrier protein] <=> trans-Hex-2-enoyl-[acp]. (3R)-3-Hydroxyhexanoyl-[acyl-carrier protein] <=> trans-Hex-2-enoyl-[acp] + H2O (R04954, EC 2.3.1.85). Catalysed by fatty acid synthase, animal type: FASN.
8. trans-Hex-2-enoyl-[acp] <=> Hexanoyl-[acp]. Hexanoyl-[acp] + NADP+ <=> trans-Hex-2-enoyl-[acp] + NADPH + H+ (R04956, EC 2.3.1.85, 1.3.1.-). Catalysed by fatty acid synthase, animal type: FASN; mitochondrial enoyl-[acyl-carrier protein] reductase / trans-2-enoyl-CoA reductase: MECR.
9. Hexanoyl-[acp] + Malonyl-[acyl-carrier protein] <=> 3-Oxooctanoyl-[acp]. Hexanoyl-[acp] + Malonyl-[acyl-carrier protein] <=> 3-Oxooctanoyl-[acp] + CO2 + Acyl-carrier protein (R04957, EC 2.3.1.179, 2.3.1.85). Catalysed by fatty acid synthase, animal type: FASN; 3-oxoacyl-[acyl-carrier-protein] synthase II: OXSM.
10. 3-Oxooctanoyl-[acp] <=> (3R)-3-Hydroxyoctanoyl-[acyl-carrier protein]. (3R)-3-Hydroxyoctanoyl-[acyl-carrier protein] + NADP+ <=> 3-Oxooctanoyl-[acp] + NADPH + H+ (R04536, EC 2.3.1.85, 1.1.1.-). Catalysed by fatty acid synthase, animal type: FASN; carbonyl reductase 4 / 3-oxoacyl-[acyl-carrier protein] reductase beta subunit: CBR4.
11. (3R)-3-Hydroxyoctanoyl-[acyl-carrier protein] <=> trans-Oct-2-enoyl-[acp]. (3R)-3-Hydroxyoctanoyl-[acyl-carrier protein] <=> trans-Oct-2-enoyl-[acp] + H2O (R04537, EC 2.3.1.85). Catalysed by fatty acid synthase, animal type: FASN.
12. trans-Oct-2-enoyl-[acp] <=> Octanoyl-[acp]. Octanoyl-[acp] + NADP+ <=> trans-Oct-2-enoyl-[acp] + NADPH + H+ (R04959, EC 2.3.1.85, 1.3.1.-). Catalysed by fatty acid synthase, animal type: FASN; mitochondrial enoyl-[acyl-carrier protein] reductase / trans-2-enoyl-CoA reductase: MECR.
13. Octanoyl-[acp] + Malonyl-[acyl-carrier protein] <=> 3-Oxodecanoyl-[acp]. Octanoyl-[acp] + Malonyl-[acyl-carrier protein] <=> 3-Oxodecanoyl-[acp] + CO2 + Acyl-carrier protein (R04960, EC 2.3.1.179, 2.3.1.85). Catalysed by fatty acid synthase, animal type: FASN; 3-oxoacyl-[acyl-carrier-protein] synthase II: OXSM.
14. 3-Oxodecanoyl-[acp] <=> (3R)-3-Hydroxydecanoyl-[acyl-carrier protein]. (3R)-3-Hydroxydecanoyl-[acyl-carrier protein] + NADP+ <=> 3-Oxodecanoyl-[acp] + NADPH (R04534, EC 2.3.1.85, 1.1.1.-). Catalysed by fatty acid synthase, animal type: FASN; carbonyl reductase 4 / 3-oxoacyl-[acyl-carrier protein] reductase beta subunit: CBR4.
15. (3R)-3-Hydroxydecanoyl-[acyl-carrier protein] <=> trans-Dec-2-enoyl-[acp]. (3R)-3-Hydroxydecanoyl-[acyl-carrier protein] <=> trans-Dec-2-enoyl-[acp] + H2O (R04535, EC 2.3.1.85). Catalysed by fatty acid synthase, animal type: FASN.
16. trans-Dec-2-enoyl-[acp] <=> Decanoyl-[acp]. Decanoyl-[acp] + NADP+ <=> trans-Dec-2-enoyl-[acp] + NADPH + H+ (R04962, EC 2.3.1.85, 1.3.1.-). Catalysed by fatty acid synthase, animal type: FASN; mitochondrial enoyl-[acyl-carrier protein] reductase / trans-2-enoyl-CoA reductase: MECR.
17. Decanoyl-[acp] + Malonyl-[acyl-carrier protein] <=> 3-Oxododecanoyl-[acp]. Decanoyl-[acp] + Malonyl-[acyl-carrier protein] <=> 3-Oxododecanoyl-[acp] + CO2 + Acyl-carrier protein (R04963, EC 2.3.1.179, 2.3.1.85). Catalysed by fatty acid synthase, animal type: FASN; 3-oxoacyl-[acyl-carrier-protein] synthase II: OXSM.
18. 3-Oxododecanoyl-[acp] <=> (3R)-3-Hydroxydodecanoyl-[acyl-carrier protein]. (3R)-3-Hydroxydodecanoyl-[acyl-carrier protein] + NADP+ <=> 3-Oxododecanoyl-[acp] + NADPH + H+ (R04964, EC 2.3.1.85, 1.1.1.-). Catalysed by fatty acid synthase, animal type: FASN; carbonyl reductase 4 / 3-oxoacyl-[acyl-carrier protein] reductase beta subunit: CBR4.
19. (3R)-3-Hydroxydodecanoyl-[acyl-carrier protein] <=> trans-Dodec-2-enoyl-[acp]. (3R)-3-Hydroxydodecanoyl-[acyl-carrier protein] <=> trans-Dodec-2-enoyl-[acp] + H2O (R04965, EC 2.3.1.85). Catalysed by fatty acid synthase, animal type: FASN.
20. trans-Dodec-2-enoyl-[acp] <=> Dodecanoyl-[acyl-carrier protein]. Dodecanoyl-[acyl-carrier protein] + NADP+ <=> trans-Dodec-2-enoyl-[acp] + NADPH + H+ (R04725, EC 2.3.1.85, 1.3.1.-). Catalysed by fatty acid synthase, animal type: FASN; mitochondrial enoyl-[acyl-carrier protein] reductase / trans-2-enoyl-CoA reductase: MECR.
21. Dodecanoyl-[acyl-carrier protein] + Malonyl-[acyl-carrier protein] <=> 3-Oxotetradecanoyl-[acp]. Dodecanoyl-[acyl-carrier protein] + Malonyl-[acyl-carrier protein] <=> 3-Oxotetradecanoyl-[acp] + CO2 + Acyl-carrier protein (R04726, EC 2.3.1.179, 2.3.1.85). Catalysed by fatty acid synthase, animal type: FASN; 3-oxoacyl-[acyl-carrier-protein] synthase II: OXSM.
22. 3-Oxotetradecanoyl-[acp] <=> (3R)-3-Hydroxytetradecanoyl-[acyl-carrier protein]. (3R)-3-Hydroxytetradecanoyl-[acyl-carrier protein] + NADP+ <=> 3-Oxotetradecanoyl-[acp] + NADPH + H+ (R04566, EC 2.3.1.85, 1.1.1.-). Catalysed by fatty acid synthase, animal type: FASN; carbonyl reductase 4 / 3-oxoacyl-[acyl-carrier protein] reductase beta subunit: CBR4.
23. (3R)-3-Hydroxytetradecanoyl-[acyl-carrier protein] <=> trans-Tetradec-2-enoyl-[acp]. (3R)-3-Hydroxytetradecanoyl-[acyl-carrier protein] <=> trans-Tetradec-2-enoyl-[acp] + H2O (R04568, EC 2.3.1.85). Catalysed by fatty acid synthase, animal type: FASN.
24. trans-Tetradec-2-enoyl-[acp] <=> Tetradecanoyl-[acp]. Tetradecanoyl-[acp] + NADP+ <=> trans-Tetradec-2-enoyl-[acp] + NADPH + H+ (R04967, EC 2.3.1.85, 1.3.1.-). Catalysed by fatty acid synthase, animal type: FASN; mitochondrial enoyl-[acyl-carrier protein] reductase / trans-2-enoyl-CoA reductase: MECR.
25. Tetradecanoyl-[acp] + Malonyl-[acyl-carrier protein] <=> 3-Oxohexadecanoyl-[acp]. Tetradecanoyl-[acp] + Malonyl-[acyl-carrier protein] <=> 3-Oxohexadecanoyl-[acp] + CO2 + Acyl-carrier protein (R04968, EC 2.3.1.179, 2.3.1.85). Catalysed by fatty acid synthase, animal type: FASN; 3-oxoacyl-[acyl-carrier-protein] synthase II: OXSM.
26. 3-Oxohexadecanoyl-[acp] <=> (3R)-3-Hydroxypalmitoyl-[acyl-carrier protein]. (3R)-3-Hydroxypalmitoyl-[acyl-carrier protein] + NADP+ <=> 3-Oxohexadecanoyl-[acp] + NADPH + H+ (R04543, EC 2.3.1.85, 1.1.1.-). Catalysed by fatty acid synthase, animal type: FASN; carbonyl reductase 4 / 3-oxoacyl-[acyl-carrier protein] reductase beta subunit: CBR4.
27. (3R)-3-Hydroxypalmitoyl-[acyl-carrier protein] <=> trans-Hexadec-2-enoyl-[acp]. (3R)-3-Hydroxypalmitoyl-[acyl-carrier protein] <=> trans-Hexadec-2-enoyl-[acp] + H2O (R04544, EC 2.3.1.85). Catalysed by fatty acid synthase, animal type: FASN.
28. trans-Hexadec-2-enoyl-[acp] <=> Hexadecanoyl-[acp]. Hexadecanoyl-[acp] + NADP+ <=> trans-Hexadec-2-enoyl-[acp] + NADPH + H+ (R04970, EC 2.3.1.85, 1.3.1.-). Catalysed by fatty acid synthase, animal type: FASN; mitochondrial enoyl-[acyl-carrier protein] reductase / trans-2-enoyl-CoA reductase: MECR.

## Reaction sequence 2
1. Palmitoyl-CoA <=> trans-Hexadec-2-enoyl-CoA. Palmitoyl-CoA + FAD <=> trans-Hexadec-2-enoyl-CoA + FADH2 (R01279, EC 1.3.3.6, 1.3.8.8, 1.3.8.9). Catalysed by acyl-CoA oxidase: ACOX3 (104985230), ACOX1 (105000361); long-chain-acyl-CoA dehydrogenase: ACADL (105003724); very long chain acyl-CoA dehydrogenase: ACADVL (104993930).
2. trans-Hexadec-2-enoyl-CoA <=> (S)-3-Hydroxyhexadecanoyl-CoA. (S)-3-Hydroxyhexadecanoyl-CoA <=> trans-Hexadec-2-enoyl-CoA + H2O (R04738, EC 4.2.1.17). Catalysed by enoyl-CoA hydratase: ECHS1 (105001339); enoyl-CoA hydratase / 3-hydroxyacyl-CoA dehydrogenase / 3,2-trans-enoyl-CoA isomerase: EHHADH (104998607); enoyl-CoA hydratase / long-chain 3-hydroxyacyl-CoA dehydrogenase: HADHA (104989051).
3. (S)-3-Hydroxyhexadecanoyl-CoA <=> 3-Oxopalmitoyl-CoA. (S)-3-Hydroxyhexadecanoyl-CoA + NAD+ <=> 3-Oxopalmitoyl-CoA + NADH + H+ (R04737, EC 1.1.1.211, 1.1.1.35). Catalysed by 3-hydroxyacyl-CoA dehydrogenase: 104994372, HADH (105002091); enoyl-CoA hydratase / 3-hydroxyacyl-CoA dehydrogenase / 3,2-trans-enoyl-CoA isomerase: EHHADH; enoyl-CoA hydratase / long-chain 3-hydroxyacyl-CoA dehydrogenase: HADHA.
4. 3-Oxopalmitoyl-CoA <=> Tetradecanoyl-CoA + Acetyl-CoA. Tetradecanoyl-CoA + Acetyl-CoA <=> CoA + 3-Oxopalmitoyl-CoA (R03991, EC 2.3.1.16). Catalysed by acetyl-CoA acyltransferase 2: ACAA2 (104995804); acetyl-CoA acyltransferase: HADHB (104989052); acetyl-CoA acyltransferase 1: ACAA1 (104985369).
5. Tetradecanoyl-CoA <=> trans-Tetradec-2-enoyl-CoA. Tetradecanoyl-CoA + FAD <=> trans-Tetradec-2-enoyl-CoA + FADH2 (R03990, EC 1.3.3.6, 1.3.8.8, 1.3.8.9). Catalysed by acyl-CoA oxidase: ACOX3, ACOX1; long-chain-acyl-CoA dehydrogenase: ACADL; very long chain acyl-CoA dehydrogenase: ACADVL.
6. trans-Tetradec-2-enoyl-CoA <=> (S)-3-Hydroxytetradecanoyl-CoA. (S)-3-Hydroxytetradecanoyl-CoA <=> trans-Tetradec-2-enoyl-CoA + H2O (R04740, EC 4.2.1.17). Catalysed by enoyl-CoA hydratase: ECHS1; enoyl-CoA hydratase / 3-hydroxyacyl-CoA dehydrogenase / 3,2-trans-enoyl-CoA isomerase: EHHADH; enoyl-CoA hydratase / long-chain 3-hydroxyacyl-CoA dehydrogenase: HADHA.
7. (S)-3-Hydroxytetradecanoyl-CoA <=> 3-Oxotetradecanoyl-CoA. (S)-3-Hydroxytetradecanoyl-CoA + NAD+ <=> 3-Oxotetradecanoyl-CoA + NADH (R04739, EC 1.1.1.211, 1.1.1.35). Catalysed by 3-hydroxyacyl-CoA dehydrogenase: 104994372, HADH; enoyl-CoA hydratase / 3-hydroxyacyl-CoA dehydrogenase / 3,2-trans-enoyl-CoA isomerase: EHHADH; enoyl-CoA hydratase / long-chain 3-hydroxyacyl-CoA dehydrogenase: HADHA.
8. 3-Oxotetradecanoyl-CoA <=> Lauroyl-CoA + Acetyl-CoA. Lauroyl-CoA + Acetyl-CoA <=> CoA + 3-Oxotetradecanoyl-CoA (R03858, EC 2.3.1.16). Catalysed by acetyl-CoA acyltransferase 2: ACAA2; acetyl-CoA acyltransferase: HADHB; acetyl-CoA acyltransferase 1: ACAA1.
9. Lauroyl-CoA <=> 2-trans-Dodecenoyl-CoA. Lauroyl-CoA + FAD <=> 2-trans-Dodecenoyl-CoA + FADH2 (R03857, EC 1.3.3.6, 1.3.8.8). Catalysed by acyl-CoA oxidase: ACOX3, ACOX1; long-chain-acyl-CoA dehydrogenase: ACADL.
10. 2-trans-Dodecenoyl-CoA <=> (S)-3-Hydroxydodecanoyl-CoA. (S)-3-Hydroxydodecanoyl-CoA <=> 2-trans-Dodecenoyl-CoA + H2O (R04170, EC 4.2.1.17). Catalysed by enoyl-CoA hydratase: ECHS1; enoyl-CoA hydratase / 3-hydroxyacyl-CoA dehydrogenase / 3,2-trans-enoyl-CoA isomerase: EHHADH; enoyl-CoA hydratase / long-chain 3-hydroxyacyl-CoA dehydrogenase: HADHA.
11. (S)-3-Hydroxydodecanoyl-CoA <=> 3-Oxododecanoyl-CoA. (S)-3-Hydroxydodecanoyl-CoA + NAD+ <=> 3-Oxododecanoyl-CoA + NADH + H+ (R04741, EC 1.1.1.211, 1.1.1.35). Catalysed by 3-hydroxyacyl-CoA dehydrogenase: 104994372, HADH; enoyl-CoA hydratase / 3-hydroxyacyl-CoA dehydrogenase / 3,2-trans-enoyl-CoA isomerase: EHHADH; enoyl-CoA hydratase / long-chain 3-hydroxyacyl-CoA dehydrogenase: HADHA.
12. 3-Oxododecanoyl-CoA <=> Decanoyl-CoA + Acetyl-CoA. Decanoyl-CoA + Acetyl-CoA <=> CoA + 3-Oxododecanoyl-CoA (R04742, EC 2.3.1.16). Catalysed by acetyl-CoA acyltransferase 2: ACAA2; acetyl-CoA acyltransferase: HADHB; acetyl-CoA acyltransferase 1: ACAA1.
13. Decanoyl-CoA <=> trans-Dec-2-enoyl-CoA. Decanoyl-CoA + FAD <=> trans-Dec-2-enoyl-CoA + FADH2 (R04754, EC 1.3.3.6, 1.3.8.8). Catalysed by acyl-CoA oxidase: ACOX3, ACOX1; long-chain-acyl-CoA dehydrogenase: ACADL.
14. trans-Dec-2-enoyl-CoA <=> (S)-Hydroxydecanoyl-CoA. (S)-Hydroxydecanoyl-CoA <=> trans-Dec-2-enoyl-CoA + H2O (R04744, EC 4.2.1.17). Catalysed by enoyl-CoA hydratase: ECHS1; enoyl-CoA hydratase / 3-hydroxyacyl-CoA dehydrogenase / 3,2-trans-enoyl-CoA isomerase: EHHADH; enoyl-CoA hydratase / long-chain 3-hydroxyacyl-CoA dehydrogenase: HADHA.
15. (S)-Hydroxydecanoyl-CoA <=> 3-Oxodecanoyl-CoA. (S)-Hydroxydecanoyl-CoA + NAD+ <=> 3-Oxodecanoyl-CoA + NADH + H+ (R04743, EC 1.1.1.211, 1.1.1.35). Catalysed by 3-hydroxyacyl-CoA dehydrogenase: 104994372, HADH; enoyl-CoA hydratase / 3-hydroxyacyl-CoA dehydrogenase / 3,2-trans-enoyl-CoA isomerase: EHHADH; enoyl-CoA hydratase / long-chain 3-hydroxyacyl-CoA dehydrogenase: HADHA.
16. 3-Oxodecanoyl-CoA <=> Octanoyl-CoA + Acetyl-CoA. Octanoyl-CoA + Acetyl-CoA <=> CoA + 3-Oxodecanoyl-CoA (R03778, EC 2.3.1.16). Catalysed by acetyl-CoA acyltransferase 2: ACAA2; acetyl-CoA acyltransferase: HADHB; acetyl-CoA acyltransferase 1: ACAA1.
17. Octanoyl-CoA <=> trans-Oct-2-enoyl-CoA. Octanoyl-CoA + FAD <=> trans-Oct-2-enoyl-CoA + FADH2 (R03777, EC 1.3.3.6, 1.3.8.8). Catalysed by acyl-CoA oxidase: ACOX3, ACOX1; long-chain-acyl-CoA dehydrogenase: ACADL.
18. trans-Oct-2-enoyl-CoA <=> (S)-3-Hydroxyoctanoyl-CoA. (S)-3-Hydroxyoctanoyl-CoA <=> trans-Oct-2-enoyl-CoA + H2O (R04746, EC 4.2.1.17). Catalysed by enoyl-CoA hydratase: ECHS1; enoyl-CoA hydratase / 3-hydroxyacyl-CoA dehydrogenase / 3,2-trans-enoyl-CoA isomerase: EHHADH; enoyl-CoA hydratase / long-chain 3-hydroxyacyl-CoA dehydrogenase: HADHA.
19. (S)-3-Hydroxyoctanoyl-CoA <=> 3-Oxooctanoyl-CoA. (S)-3-Hydroxyoctanoyl-CoA + NAD+ <=> 3-Oxooctanoyl-CoA + NADH + H+ (R04745, EC 1.1.1.211, 1.1.1.35). Catalysed by 3-hydroxyacyl-CoA dehydrogenase: 104994372, HADH; enoyl-CoA hydratase / 3-hydroxyacyl-CoA dehydrogenase / 3,2-trans-enoyl-CoA isomerase: EHHADH; enoyl-CoA hydratase / long-chain 3-hydroxyacyl-CoA dehydrogenase: HADHA.
20. 3-Oxooctanoyl-CoA <=> Hexanoyl-CoA + Acetyl-CoA. Hexanoyl-CoA + Acetyl-CoA <=> CoA + 3-Oxooctanoyl-CoA (R04747, EC 2.3.1.16). Catalysed by acetyl-CoA acyltransferase 2: ACAA2; acetyl-CoA acyltransferase: HADHB; acetyl-CoA acyltransferase 1: ACAA1.
21. Hexanoyl-CoA <=> trans-Hex-2-enoyl-CoA. Hexanoyl-CoA + FAD <=> trans-Hex-2-enoyl-CoA + FADH2 (R04751, EC 1.3.3.6, 1.3.8.1, 1.3.8.5, 1.3.8.8). Catalysed by acyl-CoA oxidase: ACOX3, ACOX1; butyryl-CoA dehydrogenase: ACADS (104980065); long-chain-acyl-CoA dehydrogenase: ACADL; short-chain 2-methylacyl-CoA dehydrogenase: ACADSB (105002538).
22. trans-Hex-2-enoyl-CoA <=> (S)-Hydroxyhexanoyl-CoA. (S)-Hydroxyhexanoyl-CoA <=> trans-Hex-2-enoyl-CoA + H2O (R04749, EC 4.2.1.17). Catalysed by enoyl-CoA hydratase: ECHS1; enoyl-CoA hydratase / 3-hydroxyacyl-CoA dehydrogenase / 3,2-trans-enoyl-CoA isomerase: EHHADH; enoyl-CoA hydratase / long-chain 3-hydroxyacyl-CoA dehydrogenase: HADHA.
23. (S)-Hydroxyhexanoyl-CoA <=> 3-Oxohexanoyl-CoA. (S)-Hydroxyhexanoyl-CoA + NAD+ <=> 3-Oxohexanoyl-CoA + NADH + H+ (R04748, EC 1.1.1.211, 1.1.1.35). Catalysed by 3-hydroxyacyl-CoA dehydrogenase: 104994372, HADH; enoyl-CoA hydratase / 3-hydroxyacyl-CoA dehydrogenase / 3,2-trans-enoyl-CoA isomerase: EHHADH; enoyl-CoA hydratase / long-chain 3-hydroxyacyl-CoA dehydrogenase: HADHA.
24. 3-Oxohexanoyl-CoA <=> Butanoyl-CoA + Acetyl-CoA. Acetyl-CoA + Butanoyl-CoA <=> CoA + 3-Oxohexanoyl-CoA (R01177, EC 2.3.1.16, 2.3.1.9). Catalysed by acetyl-CoA C-acetyltransferase: ACAT2 (104989285), ACAT1 (105005009); acetyl-CoA acyltransferase 2: ACAA2; acetyl-CoA acyltransferase: HADHB; acetyl-CoA acyltransferase 1: ACAA1.
25. Butanoyl-CoA <=> Crotonoyl-CoA. Butanoyl-CoA + FAD <=> FADH2 + Crotonoyl-CoA (R01175, EC 1.3.3.6, 1.3.8.1). Catalysed by acyl-CoA oxidase: ACOX3, ACOX1; butyryl-CoA dehydrogenase: ACADS; short-chain 2-methylacyl-CoA dehydrogenase: ACADSB.
26. Crotonoyl-CoA <=> (S)-3-Hydroxybutanoyl-CoA. (S)-3-Hydroxybutanoyl-CoA <=> Crotonoyl-CoA + H2O (R03026, EC 4.2.1.17). Catalysed by enoyl-CoA hydratase: ECHS1; enoyl-CoA hydratase / 3-hydroxyacyl-CoA dehydrogenase / 3,2-trans-enoyl-CoA isomerase: EHHADH; enoyl-CoA hydratase / long-chain 3-hydroxyacyl-CoA dehydrogenase: HADHA.
27. (S)-3-Hydroxybutanoyl-CoA <=> Acetoacetyl-CoA. (S)-3-Hydroxybutanoyl-CoA + NAD+ <=> Acetoacetyl-CoA + NADH + H+ (R01975, EC 1.1.1.35). Catalysed by 3-hydroxyacyl-CoA dehydrogenase: 104994372, HADH; enoyl-CoA hydratase / 3-hydroxyacyl-CoA dehydrogenase / 3,2-trans-enoyl-CoA isomerase: EHHADH.
28. Acetoacetyl-CoA <=> Acetyl-CoA. 2 Acetyl-CoA <=> CoA + Acetoacetyl-CoA (R00238, EC 2.3.1.16, 2.3.1.9). Catalysed by acetyl-CoA C-acetyltransferase: ACAT2, ACAT1; acetyl-CoA acyltransferase 2: ACAA2; acetyl-CoA acyltransferase: HADHB; acetyl-CoA acyltransferase 1: ACAA1.

## Reaction sequence 3
1. Acyl-CoA + Acetyl-CoA => 3-Oxoacyl-CoA. Acyl-CoA + Acetyl-CoA <=> CoA + 3-Oxoacyl-CoA (R00391, EC 2.3.1.16). Catalysed by acetyl-CoA acyltransferase 2: ACAA2; acetyl-CoA acyltransferase: HADHB.
2. 3-Oxoacyl-CoA => (3S)-3-Hydroxyacyl-CoA. (3S)-3-Hydroxyacyl-CoA + NAD+ <=> 3-Oxoacyl-CoA + NADH + H+ (R01778, EC 1.1.1.211, 1.1.1.35). Catalysed by 3-hydroxyacyl-CoA dehydrogenase: 104994372, HADH; enoyl-CoA hydratase / long-chain 3-hydroxyacyl-CoA dehydrogenase: HADHA.
3. (3S)-3-Hydroxyacyl-CoA => trans-2,3-Dehydroacyl-CoA. (3S)-3-Hydroxyacyl-CoA <=> trans-2,3-Dehydroacyl-CoA + H2O (R02685, EC 4.2.1.17). Catalysed by enoyl-CoA hydratase: ECHS1; enoyl-CoA hydratase / long-chain 3-hydroxyacyl-CoA dehydrogenase: HADHA.
4. trans-2,3-Dehydroacyl-CoA => Acyl-CoA. Acyl-CoA + NADP+ <=> trans-2,3-Dehydroacyl-CoA + NADPH + H+ (R07162, EC 1.3.1.38). Catalysed by mitochondrial enoyl-[acyl-carrier protein] reductase / trans-2-enoyl-CoA reductase: MECR.
5. From the substrate of step 1: Butanoyl-CoA + Acetyl-CoA <=> 3-Oxohexanoyl-CoA. Reaction R01177 (ACAT2, ACAT1, ACAA2, HADHB, ACAA1), as in step 24 of reaction sequence 2.
6. 3-Oxohexanoyl-CoA <=> (S)-Hydroxyhexanoyl-CoA. Reaction R04748 (104994372, HADH, EHHADH, HADHA), as in step 23 of reaction sequence 2.
7. (S)-Hydroxyhexanoyl-CoA <=> trans-Hex-2-enoyl-CoA. Reaction R04749 (ECHS1, EHHADH, HADHA), as in step 22 of reaction sequence 2.
8. trans-Hex-2-enoyl-CoA <=> Hexanoyl-CoA. trans-Hex-2-enoyl-CoA + NADPH + H+ <=> Hexanoyl-CoA + NADP+ (R06985, EC 1.3.1.38). Catalysed by mitochondrial enoyl-[acyl-carrier protein] reductase / trans-2-enoyl-CoA reductase: MECR.
9. Hexanoyl-CoA + Acetyl-CoA <=> 3-Oxooctanoyl-CoA. Reaction R04747 (ACAA2, HADHB, ACAA1), as in step 20 of reaction sequence 2.
10. 3-Oxooctanoyl-CoA <=> (S)-3-Hydroxyoctanoyl-CoA. Reaction R04745 (104994372, HADH, EHHADH, HADHA), as in step 19 of reaction sequence 2.
11. (S)-3-Hydroxyoctanoyl-CoA <=> trans-Oct-2-enoyl-CoA. Reaction R04746 (ECHS1, EHHADH, HADHA), as in step 18 of reaction sequence 2.
12. trans-Oct-2-enoyl-CoA <=> Octanoyl-CoA. Octanoyl-CoA + NADP+ <=> trans-Oct-2-enoyl-CoA + NADPH + H+ (R03776, EC 1.3.1.38). Catalysed by mitochondrial enoyl-[acyl-carrier protein] reductase / trans-2-enoyl-CoA reductase: MECR.
13. Octanoyl-CoA + Acetyl-CoA <=> 3-Oxodecanoyl-CoA. Reaction R03778 (ACAA2, HADHB, ACAA1), as in step 16 of reaction sequence 2.
14. 3-Oxodecanoyl-CoA <=> (S)-Hydroxydecanoyl-CoA. Reaction R04743 (104994372, HADH, EHHADH, HADHA), as in step 15 of reaction sequence 2.
15. (S)-Hydroxydecanoyl-CoA <=> trans-Dec-2-enoyl-CoA. Reaction R04744 (ECHS1, EHHADH, HADHA), as in step 14 of reaction sequence 2.
16. trans-Dec-2-enoyl-CoA <=> Decanoyl-CoA. Decanoyl-CoA + NADP+ <=> trans-Dec-2-enoyl-CoA + NADPH + H+ (R04753, EC 1.3.1.38). Catalysed by mitochondrial enoyl-[acyl-carrier protein] reductase / trans-2-enoyl-CoA reductase: MECR.
17. Decanoyl-CoA + Acetyl-CoA <=> 3-Oxododecanoyl-CoA. Reaction R04742 (ACAA2, HADHB, ACAA1), as in step 12 of reaction sequence 2.
18. 3-Oxododecanoyl-CoA <=> (S)-3-Hydroxydodecanoyl-CoA. Reaction R04741 (104994372, HADH, EHHADH, HADHA), as in step 11 of reaction sequence 2.
19. (S)-3-Hydroxydodecanoyl-CoA <=> 2-trans-Dodecenoyl-CoA. Reaction R04170 (ECHS1, EHHADH, HADHA), as in step 10 of reaction sequence 2.
20. 2-trans-Dodecenoyl-CoA <=> Lauroyl-CoA. Lauroyl-CoA + NADP+ <=> 2-trans-Dodecenoyl-CoA + NADPH + H+ (R03856, EC 1.3.1.38). Catalysed by mitochondrial enoyl-[acyl-carrier protein] reductase / trans-2-enoyl-CoA reductase: MECR.
21. Lauroyl-CoA + Acetyl-CoA <=> 3-Oxotetradecanoyl-CoA. Reaction R03858 (ACAA2, HADHB, ACAA1), as in step 8 of reaction sequence 2.
22. 3-Oxotetradecanoyl-CoA <=> (S)-3-Hydroxytetradecanoyl-CoA. Reaction R04739 (104994372, HADH, EHHADH, HADHA), as in step 7 of reaction sequence 2.
23. (S)-3-Hydroxytetradecanoyl-CoA <=> trans-Tetradec-2-enoyl-CoA. Reaction R04740 (ECHS1, EHHADH, HADHA), as in step 6 of reaction sequence 2.
24. trans-Tetradec-2-enoyl-CoA <=> Tetradecanoyl-CoA. Tetradecanoyl-CoA + NADP+ <=> trans-Tetradec-2-enoyl-CoA + NADPH + H+ (R03989, EC 1.3.1.38). Catalysed by mitochondrial enoyl-[acyl-carrier protein] reductase / trans-2-enoyl-CoA reductase: MECR.
25. Tetradecanoyl-CoA + Acetyl-CoA <=> 3-Oxopalmitoyl-CoA. Reaction R03991 (ACAA2, HADHB, ACAA1), as in step 4 of reaction sequence 2.
26. 3-Oxopalmitoyl-CoA <=> (S)-3-Hydroxyhexadecanoyl-CoA. Reaction R04737 (104994372, HADH, EHHADH, HADHA), as in step 3 of reaction sequence 2.
27. (S)-3-Hydroxyhexadecanoyl-CoA <=> trans-Hexadec-2-enoyl-CoA. Reaction R04738 (ECHS1, EHHADH, HADHA), as in step 2 of reaction sequence 2.
28. trans-Hexadec-2-enoyl-CoA <=> Palmitoyl-CoA. Palmitoyl-CoA + NADP+ <=> trans-Hexadec-2-enoyl-CoA + NADPH + H+ (R01278, EC 1.3.1.38). Catalysed by mitochondrial enoyl-[acyl-carrier protein] reductase / trans-2-enoyl-CoA reductase: MECR.

## Reaction sequence 4
1. Acetyl-CoA + Oxaloacetate <=> Citrate. Citrate + CoA <=> Acetyl-CoA + H2O + Oxaloacetate (R00351, EC 2.3.3.1). Catalysed by citrate synthase: CS (104988078).
2. Citrate <=> Isocitrate. Citrate <=> cis-Aconitate + H2O (R01325, EC 4.2.1.3). Catalysed by aconitate hydratase: ACO2 (104981088), ACO1 (104988321). Then: Isocitrate <=> cis-Aconitate + H2O (R01900, EC 4.2.1.3). Catalysed by aconitate hydratase: ACO2, ACO1. Alternatively: Citrate <=> Isocitrate (R01324, EC 4.2.1.3). Catalysed by aconitate hydratase: ACO2, ACO1.
3. Isocitrate <=> 2-Oxoglutarate. Isocitrate + NADP+ <=> Oxalosuccinate + NADPH + H+ (R01899, EC 1.1.1.42). Catalysed by isocitrate dehydrogenase: IDH2 (104989386), IDH1 (105003712). Then: Oxalosuccinate <=> 2-Oxoglutarate + CO2 (R00268, EC 1.1.1.42). Catalysed by isocitrate dehydrogenase: IDH2, IDH1. Alternatively: Isocitrate + NADP+ <=> 2-Oxoglutarate + CO2 + NADPH + H+ (R00267, EC 1.1.1.42). Catalysed by isocitrate dehydrogenase: IDH2, IDH1. Alternatively: Isocitrate + NAD+ <=> 2-Oxoglutarate + CO2 + NADH + H+ (R00709, EC 1.1.1.41). Catalysed by isocitrate dehydrogenase (NAD+): IDH3B (104986080), IDH3A (104990940), 105001606, 105002015.
4. 2-Oxoglutarate + Enzyme N6-(lipoyl)lysine => [Dihydrolipoyllysine-residue succinyltransferase] S-succinyldihydrolipoyllysine. 2-Oxoglutarate + Thiamin diphosphate <=> 3-Carboxy-1-hydroxypropyl-ThPP + CO2 (R00621, EC 1.2.4.2). Catalysed by 2-oxoglutarate dehydrogenase E1 component: OGDH (104980371), OGDHL (104999016). Then: 3-Carboxy-1-hydroxypropyl-ThPP + Enzyme N6-(lipoyl)lysine <=> [Dihydrolipoyllysine-residue succinyltransferase] S-succinyldihydrolipoyllysine + Thiamin diphosphate (R03316, EC 1.2.4.2). Catalysed by 2-oxoglutarate dehydrogenase E1 component: OGDH, OGDHL. Alternatively: 2-Oxoglutarate + Enzyme N6-(lipoyl)lysine <=> [Dihydrolipoyllysine-residue succinyltransferase] S-succinyldihydrolipoyllysine + CO2 (R01700, EC 1.2.4.2). Catalysed by 2-oxoglutarate dehydrogenase E1 component: OGDH, OGDHL.
5. [Dihydrolipoyllysine-residue succinyltransferase] S-succinyldihydrolipoyllysine => Succinyl-CoA + Enzyme N6-(dihydrolipoyl)lysine. Succinyl-CoA + Enzyme N6-(dihydrolipoyl)lysine <=> CoA + [Dihydrolipoyllysine-residue succinyltransferase] S-succinyldihydrolipoyllysine (R02570, EC 2.3.1.61). Catalysed by 2-oxoglutarate dehydrogenase E2 component (dihydrolipoamide succinyltransferase): DLST (105000066).
6. Enzyme N6-(dihydrolipoyl)lysine <=> Enzyme N6-(lipoyl)lysine. Enzyme N6-(dihydrolipoyl)lysine + NAD+ <=> Enzyme N6-(lipoyl)lysine + NADH + H+ (R07618, EC 1.8.1.4). Catalysed by dihydrolipoyl dehydrogenase: DLD (104989711).
7. Succinyl-CoA <=> Succinate. GTP + Succinate + CoA <=> GDP + Orthophosphate + Succinyl-CoA (R00432, EC 6.2.1.4). Catalysed by succinyl-CoA synthetase alpha subunit: SUCLG1 (105004544); succinyl-CoA synthetase beta subunit: SUCLA2 (104984366), SUCLG2 (104999089). Alternatively: ITP + Succinate + CoA <=> IDP + Orthophosphate + Succinyl-CoA (R00727, EC 6.2.1.4). Catalysed by succinyl-CoA synthetase alpha subunit: SUCLG1; succinyl-CoA synthetase beta subunit: SUCLA2, SUCLG2.
8. Succinate <=> Fumarate. Quinone + Succinate <=> Hydroquinone + Fumarate (R02164, EC 1.3.5.1). Catalysed by succinate dehydrogenase (ubiquinone) flavoprotein subunit: SDHA (104982907); succinate dehydrogenase (ubiquinone) iron-sulfur subunit: 105002322; succinate dehydrogenase (ubiquinone) cytochrome b560 subunit: SDHC (104984077); succinate dehydrogenase (ubiquinone) membrane anchor subunit: SDHD (104981313).
9. Fumarate <=> (S)-Malate. (S)-Malate <=> Fumarate + H2O (R01082, EC 4.2.1.2). Catalysed by fumarate hydratase, class II: FH (104986213).
10. (S)-Malate <=> Oxaloacetate. (S)-Malate + NAD+ <=> Oxaloacetate + NADH + H+ (R00342, EC 1.1.1.37). Catalysed by malate dehydrogenase: MDH1 (105005335); malate dehydrogenase: MDH2 (104998921).

## Reaction sequence 5
1. beta-D-Glucose 6-phosphate <=> D-Glucono-1,5-lactone 6-phosphate. beta-D-Glucose 6-phosphate + NADP+ <=> D-Glucono-1,5-lactone 6-phosphate + NADPH + H+ (R02736, EC 1.1.1.363, 1.1.1.49). Catalysed by hexose-6-phosphate dehydrogenase: H6PD (104996060).
2. D-Glucono-1,5-lactone 6-phosphate <=> 6-Phospho-D-gluconate. D-Glucono-1,5-lactone 6-phosphate + H2O <=> 6-Phospho-D-gluconate (R02035, EC 3.1.1.31). Catalysed by 6-phosphogluconolactonase: PGLS (104992676); hexose-6-phosphate dehydrogenase: H6PD.
3. 6-Phospho-D-gluconate <=> D-Ribulose 5-phosphate. 6-Phospho-D-gluconate + NADP+ <=> D-Ribulose 5-phosphate + CO2 + NADPH + H+ (R01528, EC 1.1.1.44). Catalysed by 6-phosphogluconate dehydrogenase: PGD (104995855). Alternatively: 6-Phospho-D-gluconate + NAD+ <=> D-Ribulose 5-phosphate + CO2 + NADH + H+ (R10221, EC 1.1.1.343). Catalysed by 6-phosphogluconate dehydrogenase: PGD.
4. D-Ribulose 5-phosphate <=> D-Xylulose 5-phosphate (R01529, EC 5.1.3.1). Catalysed by ribulose-phosphate 3-epimerase: RPE (105003722).
5. From the product of step 3: D-Ribulose 5-phosphate <=> D-Ribose 5-phosphate. D-Ribose 5-phosphate <=> D-Ribulose 5-phosphate (R01056, EC 5.3.1.6). Catalysed by ribose 5-phosphate isomerase A: RPIA (104984400).
6. D-Ribose 5-phosphate + D-Xylulose 5-phosphate <=> Sedoheptulose 7-phosphate + D-Glyceraldehyde 3-phosphate. Sedoheptulose 7-phosphate + D-Glyceraldehyde 3-phosphate <=> D-Ribose 5-phosphate + D-Xylulose 5-phosphate (R01641, EC 2.2.1.1). Catalysed by transketolase: TKT (104997116), TKTL2 (105001887).
7. Sedoheptulose 7-phosphate + D-Glyceraldehyde 3-phosphate <=> D-Erythrose 4-phosphate + D-Fructose 6-phosphate (R08575, EC 2.2.1.2). Catalysed by transaldolase: TALDO1 (104992772).
8. D-Erythrose 4-phosphate + D-Xylulose 5-phosphate <=> D-Fructose 6-phosphate + D-Glyceraldehyde 3-phosphate. D-Fructose 6-phosphate + D-Glyceraldehyde 3-phosphate <=> D-Erythrose 4-phosphate + D-Xylulose 5-phosphate (R01067, EC 2.2.1.1). Catalysed by transketolase: TKT, TKTL2.
9. D-Fructose 6-phosphate <=> alpha-D-Glucose 6-phosphate. alpha-D-Glucose 6-phosphate <=> D-Fructose 6-phosphate (R13199, EC 5.3.1.9). Catalysed by glucose-6-phosphate isomerase: GPI (104995211).

The pathway described above: Metabolic pathways - Bison bison bison (American bison)
KEGG pathway bbis01100
Class: Pathway map
